# Nitrogen cycle - Allomicrovenator marinus
KEGG pathway bbae01310
Organism: Allomicrovenator marinus (Prokaryotes > Bacteria > Deltaproteobacteria > Allomicrovenator)
The steps and any description are KEGG's general ones. This genome's genes are matched to them by orthology.
Class: Pathway map

This map is essentially the same as map00910 Nitrogen metabolism, but an emphasis here is how chemical compounds are transformed as a biogeochemical cycle and how different microorganisms are involved in specific transformation processes represented by KEGG module M numbers. They include: nitrogen fixation of converting atmospheric nitrogen to ammonia by diazotrophs, such as Rhizobium and Klebsiella, nitrification or oxidation of ammonia to nitrite and nitrate by denitrifying bacteria, such as Nitrosospira, denitrification or reduction of nitrate ultimately to molecular nitrogen by denitrifying bacteria, such as Pseudomonas, dissimilatory nitrate reduction from nitrate to ammonia by many bacteria including Enterobacteria, and annamox or anaerobic ammonium oxidation for conversion of nitrite and ammonium ion directly to molecular nitrogen by certain Planctomycetota. In the nitrogen cycle, eukaryotes are involved only in the energy-consuming assimilatory nitrate reduction. More details of organism groups responsible for each transformation step can be viewed from Taxonomy mapping.

Dissimilatory nitrate reduction, nitrate => ammonia (module M00530, partly present):
(1) Nitrate => Nitrite. Nitrite + Acceptor + H2O <=> Nitrate + Reduced acceptor (R00798, EC 1.7.99.-). Catalysed by nitrate reductase (cytochrome): FRD01_14980. Alternatively: 2 Ferrocytochrome + Nitrate <=> 2 Ferricytochrome + Nitrite + H2O (R03071, EC 1.9.6.1). Catalysed by nitrate reductase (cytochrome): FRD01_14980.
(2) Nitrite => Ammonia. Ammonia + 2 H2O + 6 Ferricytochrome c <=> Nitrite + 6 Ferrocytochrome c + 6 H+ (R05712, EC 1.7.2.2). Catalysed by nitrite reductase (cytochrome c-552): FRD01_13985; cytochrome c nitrite reductase small subunit: nrfH (FRD01_13990).

Further reactions:
* Nitrite => Nitric oxide. Nitric oxide + H2O + Ferricytochrome c <=> Nitrite + Ferrocytochrome c + H+ (R00783, EC 1.7.2.1). Catalysed by nitrite reductase (NO-forming): nirK (FRD01_05535); nitrite reductase (NO-forming) / hydroxylamine reductase: FRD01_22920.
* Nitrite => Nitric oxide. Nitric oxide + H2O + Oxidized azurin <=> Nitrite + Reduced azurin + H+ (R00785, EC 1.7.2.1). Catalysed by nitrite reductase (NO-forming): nirK; nitrite reductase (NO-forming) / hydroxylamine reductase: FRD01_22920.
